A KEGG organism pathway
Organism: Mycolicibacterium frederiksbergense (Prokaryotes > Bacteria > Actinomycetota > Mycolicibacterium)
Derived from the reference map by orthology, which does not show that the pathway is active here.
Only part of this genome's gene assignments is listed here. (part 1 of 2)

[Reaction sequence 1 (genes listed for only part of it)]
1) Pyruvate <=> (S)-2-Acetolactate. (S)-2-Acetolactate + CO2 <=> 2 Pyruvate (R00226, EC 2.2.1.6). Catalysed by acetolactate synthase I/III small subunit: ilvN (EXE63_04165).
2) (S)-2-Acetolactate <=> 3-Hydroxy-3-methyl-2-oxobutanoic acid (R05071, EC 1.1.1.86). Catalysed by ketol-acid reductoisomerase: ilvC (EXE63_04160).
3) 3-Hydroxy-3-methyl-2-oxobutanoic acid <=> (R)-2,3-Dihydroxy-3-methylbutanoate. (R)-2,3-Dihydroxy-3-methylbutanoate + NADP+ <=> 3-Hydroxy-3-methyl-2-oxobutanoic acid + NADPH + H+ (R04440, EC 1.1.1.86). Catalysed by ketol-acid reductoisomerase: ilvC.
Alternative to steps 2-3: (S)-2-Acetolactate => (R)-2,3-Dihydroxy-3-methylbutanoate. (R)-2,3-Dihydroxy-3-methylbutanoate + NADP+ <=> (S)-2-Acetolactate + NADPH + H+ (R04439, EC 1.1.1.86). Catalysed by ketol-acid reductoisomerase: ilvC.
4) (R)-2,3-Dihydroxy-3-methylbutanoate <=> 3-Methyl-2-oxobutanoic acid. (R)-2,3-Dihydroxy-3-methylbutanoate <=> 3-Methyl-2-oxobutanoic acid + H2O (R04441, EC 4.2.1.9). Catalysed by dihydroxy-acid dehydratase: ilvD (EXE63_13880), ilvD (EXE63_29955).
5) 3-Methyl-2-oxobutanoic acid <=> L-Valine. Reaction R01214.
6) New starting compound: 2-Oxobutanoate <=> (S)-2-Aceto-2-hydroxybutanoate. Pyruvate + 2-Oxobutanoate <=> (S)-2-Aceto-2-hydroxybutanoate + CO2 (R08648, EC 2.2.1.6). Catalysed by acetolactate synthase I/III small subunit: ilvN.
7) (S)-2-Aceto-2-hydroxybutanoate <=> (R)-3-Hydroxy-3-methyl-2-oxopentanoate (R05069, EC 1.1.1.86). Catalysed by ketol-acid reductoisomerase: ilvC.
8) (R)-3-Hydroxy-3-methyl-2-oxopentanoate <=> (R)-2,3-Dihydroxy-3-methylpentanoate. (R)-2,3-Dihydroxy-3-methylpentanoate + NADP+ <=> (R)-3-Hydroxy-3-methyl-2-oxopentanoate + NADPH + H+ (R05068, EC 1.1.1.86). Catalysed by ketol-acid reductoisomerase: ilvC.
9) (R)-2,3-Dihydroxy-3-methylpentanoate <=> (S)-3-Methyl-2-oxopentanoic acid. (R)-2,3-Dihydroxy-3-methylpentanoate <=> (S)-3-Methyl-2-oxopentanoic acid + H2O (R05070, EC 4.2.1.9). Catalysed by dihydroxy-acid dehydratase: ilvD.
10) (S)-3-Methyl-2-oxopentanoic acid <=> L-Isoleucine. Reaction R02199.

[Reaction sequence 2 (genes listed for only part of it)]
1) 5-Phospho-alpha-D-ribose 1-diphosphate <=> 1-(5-Phospho-D-ribosyl)-ATP. Reaction R01071.
2) 1-(5-Phospho-D-ribosyl)-ATP <=> Phosphoribosyl-AMP. Reaction R04035.
3) Phosphoribosyl-AMP <=> 5-(5-Phospho-D-ribosylaminoformimino)-1-(5-phosphoribosyl)-imidazole-4-carboxamide. Phosphoribosyl-AMP + H2O <=> 5-(5-Phospho-D-ribosylaminoformimino)-1-(5-phosphoribosyl)-imidazole-4-carboxamide (R04037, EC 3.5.4.19). Catalysed by phosphoribosyl-AMP cyclohydrolase: hisI (EXE63_30040).
4) 5-(5-Phospho-D-ribosylaminoformimino)-1-(5-phosphoribosyl)-imidazole-4-carboxamide <=> N-(5'-Phospho-D-1'-ribulosylformimino)-5-amino-1-(5''-phospho-D-ribosyl)-4-imidazolecarboxamide. Reaction R04640.
5) N-(5'-Phospho-D-1'-ribulosylformimino)-5-amino-1-(5''-phospho-D-ribosyl)-4-imidazolecarboxamide <=> D-erythro-1-(Imidazol-4-yl)glycerol 3-phosphate. N-(5'-Phospho-D-1'-ribulosylformimino)-5-amino-1-(5''-phospho-D-ribosyl)-4-imidazolecarboxamide + L-Glutamine <=> D-erythro-1-(Imidazol-4-yl)glycerol 3-phosphate + 1-(5'-Phosphoribosyl)-5-amino-4-imidazolecarboxamide + L-Glutamate (R04558, EC 4.3.2.10). Catalysed by imidazole glycerol-phosphate synthase subunit HisF: hisF (EXE63_30045); imidazole glycerol-phosphate synthase subunit HisH: hisH (EXE63_30060).
6) D-erythro-1-(Imidazol-4-yl)glycerol 3-phosphate <=> 3-(Imidazol-4-yl)-2-oxopropyl phosphate. D-erythro-1-(Imidazol-4-yl)glycerol 3-phosphate <=> 3-(Imidazol-4-yl)-2-oxopropyl phosphate + H2O (R03457, EC 4.2.1.19). Catalysed by imidazoleglycerol-phosphate dehydratase: hisB (EXE63_30065).
7) 3-(Imidazol-4-yl)-2-oxopropyl phosphate <=> L-Histidinol phosphate. L-Histidinol phosphate + 2-Oxoglutarate <=> 3-(Imidazol-4-yl)-2-oxopropyl phosphate + L-Glutamate (R03243, EC 2.6.1.9). Catalysed by histidinol-phosphate aminotransferase: EXE63_30070.
8) L-Histidinol phosphate <=> L-Histidinol. L-Histidinol phosphate + H2O <=> L-Histidinol + Orthophosphate (R03013, EC 3.1.3.15). Catalysed by histidinol-phosphatase: hisN (EXE63_05780).
9) L-Histidinol <=> L-Histidinal. L-Histidinol + NAD+ <=> L-Histidinal + NADH + H+ (R03012, EC 1.1.1.23). Catalysed by histidinol dehydrogenase: hisD (EXE63_30075).
10) L-Histidinal <=> L-Histidine. L-Histidinal + H2O + NAD+ <=> L-Histidine + NADH + H+ (R01163, EC 1.1.1.23). Catalysed by histidinol dehydrogenase: hisD.

[Reaction sequence 3 (genes listed for only part of it)]
1) D-Glyceraldehyde 3-phosphate + Pyruvate <=> 1-Deoxy-D-xylulose 5-phosphate. Pyruvate + D-Glyceraldehyde 3-phosphate <=> 1-Deoxy-D-xylulose 5-phosphate + CO2 (R05636, EC 2.2.1.7). Catalysed by 1-deoxy-D-xylulose-5-phosphate synthase: dxs (EXE63_31805).
2) 1-Deoxy-D-xylulose 5-phosphate <=> 2-C-Methyl-D-erythritol 4-phosphate. Reaction R05688.
3) 2-C-Methyl-D-erythritol 4-phosphate <=> 4-(Cytidine 5'-diphospho)-2-C-methyl-D-erythritol. 2-C-Methyl-D-erythritol 4-phosphate + CTP <=> 4-(Cytidine 5'-diphospho)-2-C-methyl-D-erythritol + Diphosphate (R05633, EC 2.7.7.60). Catalysed by 2-C-methyl-D-erythritol 4-phosphate cytidylyltransferase: EXE63_24615.
4) 4-(Cytidine 5'-diphospho)-2-C-methyl-D-erythritol <=> 2-Phospho-4-(cytidine 5'-diphospho)-2-C-methyl-D-erythritol. 4-(Cytidine 5'-diphospho)-2-C-methyl-D-erythritol + ATP <=> 2-Phospho-4-(cytidine 5'-diphospho)-2-C-methyl-D-erythritol + ADP (R05634, EC 2.7.1.148). Catalysed by 4-diphosphocytidyl-2-C-methyl-D-erythritol kinase: EXE63_21435.
5) 2-Phospho-4-(cytidine 5'-diphospho)-2-C-methyl-D-erythritol <=> 2-C-Methyl-D-erythritol 2,4-cyclodiphosphate. 2-Phospho-4-(cytidine 5'-diphospho)-2-C-methyl-D-erythritol <=> 2-C-Methyl-D-erythritol 2,4-cyclodiphosphate + CMP (R05637, EC 4.6.1.12). Catalysed by 2-C-methyl-D-erythritol 2,4-cyclodiphosphate synthase: EXE63_18515.
6) 2-C-Methyl-D-erythritol 2,4-cyclodiphosphate <=> 1-Hydroxy-2-methyl-2-butenyl 4-diphosphate. 2-C-Methyl-D-erythritol 2,4-cyclodiphosphate + 2 Reduced ferredoxin <=> 1-Hydroxy-2-methyl-2-butenyl 4-diphosphate + H2O + 2 Oxidized ferredoxin (R08689, EC 1.17.7.1). Catalysed by (E)-4-hydroxy-3-methylbut-2-enyl-diphosphate synthase: ispG (EXE63_03315). Alternatively: 1-Hydroxy-2-methyl-2-butenyl 4-diphosphate + H2O + Oxidized flavodoxin <=> 2-C-Methyl-D-erythritol 2,4-cyclodiphosphate + Reduced flavodoxin (R10859, EC 1.17.7.3). Catalysed by (E)-4-hydroxy-3-methylbut-2-enyl-diphosphate synthase: ispG.
7) 1-Hydroxy-2-methyl-2-butenyl 4-diphosphate <=> Isopentenyl diphosphate. Reaction R05884.
8) Isopentenyl diphosphate <=> Dimethylallyl diphosphate (R01123, EC 5.3.3.2). Catalysed by isopentenyl-diphosphate Delta-isomerase: EXE63_03775.

[Reaction sequence 4 (genes listed for only part of it)]
1) Acetyl-CoA + Oxaloacetate <=> Citrate. Citrate + CoA <=> Acetyl-CoA + H2O + Oxaloacetate (R00351, EC 2.3.3.1). Catalysed by citrate synthase: EXE63_20475.
2) Citrate <=> cis-Aconitate. Citrate <=> cis-Aconitate + H2O (R01325, EC 4.2.1.3). Catalysed by aconitate hydratase A / 2-methylisocitrate dehydratase: acnA (EXE63_30470).
3) cis-Aconitate <=> Isocitrate. Isocitrate <=> cis-Aconitate + H2O (R01900, EC 4.2.1.3). Catalysed by aconitate hydratase A / 2-methylisocitrate dehydratase: acnA.
4) Isocitrate <=> Glyoxylate. Isocitrate <=> Succinate + Glyoxylate (R00479, EC 4.1.3.1). Catalysed by isocitrate/methylisocitrate lyase: EXE63_27955.
5) Acetyl-CoA + Glyoxylate <=> (S)-Malate. (S)-Malate + CoA <=> Acetyl-CoA + H2O + Glyoxylate (R00472, EC 2.3.3.9). Catalysed by malate synthase: EXE63_28265.
6) (S)-Malate <=> Oxaloacetate. Reaction R00342.

[Reaction sequence 5 (genes listed for only part of it)]
1) 3-Methyl-2-oxobutanoic acid + Acetyl-CoA <=> alpha-Isopropylmalate. alpha-Isopropylmalate + CoA <=> Acetyl-CoA + 3-Methyl-2-oxobutanoic acid + H2O (R01213, EC 2.3.3.13). Catalysed by 2-isopropylmalate synthase: leuA (EXE63_17295).
2) alpha-Isopropylmalate <=> (2R,3S)-3-Isopropylmalate. alpha-Isopropylmalate <=> 2-Isopropylmaleate + H2O (R03968, EC 4.2.1.33). Catalysed by 3-isopropylmalate/(R)-2-methylmalate dehydratase large subunit: leuC (EXE63_04075); 3-isopropylmalate/(R)-2-methylmalate dehydratase small subunit: leuD (EXE63_04070). Then: (2R,3S)-3-Isopropylmalate <=> 2-Isopropylmaleate + H2O (R04001, EC 4.2.1.33). Catalysed by 3-isopropylmalate/(R)-2-methylmalate dehydratase large subunit: leuC; 3-isopropylmalate/(R)-2-methylmalate dehydratase small subunit: leuD.
3) (2R,3S)-3-Isopropylmalate => 4-Methyl-2-oxopentanoate. Reaction R04426 then R01652.

[Reaction sequence 6 (genes listed for only part of it)]
1) D-Glucose 1-phosphate <=> dTDP-glucose. dTTP + D-Glucose 1-phosphate <=> Diphosphate + dTDP-glucose (R02328, EC 2.7.7.24). Catalysed by glucose-1-phosphate thymidylyltransferase: rfbA (EXE63_11860).
2) dTDP-glucose <=> dTDP-4-oxo-6-deoxy-D-glucose. dTDP-glucose <=> dTDP-4-oxo-6-deoxy-D-glucose + H2O (R06513, EC 4.2.1.46). Catalysed by dTDP-glucose 4,6-dehydratase: rfbB (EXE63_09080).
3) dTDP-4-oxo-6-deoxy-D-glucose <=> dTDP-4-dehydro-beta-L-rhamnose. Reaction R06514.
4) dTDP-4-dehydro-beta-L-rhamnose <=> dTDP-L-rhamnose. dTDP-L-rhamnose + NADP+ <=> dTDP-4-dehydro-beta-L-rhamnose + NADPH + H+ (R02777, EC 1.1.1.133). Catalysed by dTDP-4-dehydrorhamnose reductase: rfbD (EXE63_07615).

[Reaction sequence 7 (genes listed for only part of it)]
1) Ammonia <=> L-Glutamine. ATP + L-Glutamate + Ammonia <=> ADP + Orthophosphate + L-Glutamine (R00253, EC 6.3.1.2). Catalysed by glutamine synthetase: EXE63_25110.
2) L-Glutamine <=> Carbamoyl phosphate. 2 ATP + L-Glutamine + HCO3- + H2O <=> 2 ADP + Orthophosphate + L-Glutamate + Carbamoyl phosphate (R00575, EC 6.3.5.5). Catalysed by carbamoyl-phosphate synthase large subunit: carB (EXE63_30955); carbamoyl-phosphate synthase small subunit: carA (EXE63_30960).
3) Carbamoyl phosphate <=> L-Citrulline. Reaction R01398.
4) L-Citrulline <=> N-(L-Arginino)succinate. Reaction R01954.
5) N-(L-Arginino)succinate <=> L-Arginine. N-(L-Arginino)succinate <=> Fumarate + L-Arginine (R01086, EC 4.3.2.1). Catalysed by argininosuccinate lyase: argH (EXE63_27620).
6) L-Arginine <=> CO2 + Ammonia. Reaction R13308.

[Reaction sequence 8 (genes listed for only part of it)]
1) L-Glutamyl-tRNA(Glu) <=> (S)-4-Amino-5-oxopentanoate. Reaction R04109.
2) (S)-4-Amino-5-oxopentanoate <=> 5-Aminolevulinate. 5-Aminolevulinate <=> (S)-4-Amino-5-oxopentanoate (R02272, EC 5.4.3.8). Catalysed by glutamate-1-semialdehyde 2,1-aminomutase: hemL (EXE63_10640).
3) 5-Aminolevulinate <=> Porphobilinogen. 2 5-Aminolevulinate <=> Porphobilinogen + 2 H2O (R00036, EC 4.2.1.24). Catalysed by porphobilinogen synthase: hemB (EXE63_10700).
4) Porphobilinogen <=> Hydroxymethylbilane. 4 Porphobilinogen + H2O <=> Hydroxymethylbilane + 4 Ammonia (R00084, EC 2.5.1.61). Catalysed by hydroxymethylbilane synthase: hemC (EXE63_10710).
5) Hydroxymethylbilane <=> Uroporphyrinogen III. Reaction R03165.
6) Uroporphyrinogen III <=> Precorrin 2. 2 S-Adenosyl-L-methionine + Uroporphyrinogen III <=> 2 S-Adenosyl-L-homocysteine + Precorrin 2 (R03194, EC 2.1.1.107). Catalysed by uroporphyrin-III C-methyltransferase / precorrin-2 dehydrogenase / sirohydrochlorin ferrochelatase: cobA (EXE63_03200), cobA (EXE63_08830).
7) Precorrin 2 <=> Sirohydrochlorin. Precorrin 2 + NAD+ <=> Sirohydrochlorin + NADH + H+ (R03947, EC 1.3.1.76). Catalysed by uroporphyrin-III C-methyltransferase / precorrin-2 dehydrogenase / sirohydrochlorin ferrochelatase: cobA.
8) Sirohydrochlorin <=> Siroheme. Siroheme + 2 H+ <=> Fe2+ + Sirohydrochlorin (R02864, EC 4.99.1.4). Catalysed by uroporphyrin-III C-methyltransferase / precorrin-2 dehydrogenase / sirohydrochlorin ferrochelatase: cobA.

[Reaction sequence 9 (genes listed for only part of it)]
1) D-Glucose 1-phosphate <=> ADP-glucose. ATP + D-Glucose 1-phosphate <=> Diphosphate + ADP-glucose (R00948, EC 2.7.7.27). Catalysed by glucose-1-phosphate adenylyltransferase: glgC (EXE63_23055).
2) ADP-glucose <=> Amylose. Reaction R02421.
3) Amylose <=> Starch (R02110, EC 2.4.1.18). Catalysed by 1,4-alpha-glucan branching enzyme: glgB (EXE63_23835).
4) Starch <=> Maltodextrin. Starch + n H2O <=> (n+1) Maltodextrin (R11261, EC 3.2.1.68). Catalysed by isoamylase: glgX (EXE63_12745), glgX (EXE63_30170).
5) Maltodextrin <=> 1-alpha-D-[(1->4)-alpha-D-Glucosyl](n-1)-alpha-D-glucopyranoside (R01824, EC 5.4.99.15). Catalysed by (1->4)-alpha-D-glucan 1-alpha-D-glucosylmutase: treY (EXE63_30175).
6) 1-alpha-D-[(1->4)-alpha-D-Glucosyl](n-1)-alpha-D-glucopyranoside <=> alpha,alpha-Trehalose. 1-alpha-D-[(1->4)-alpha-D-Glucosyl](n-1)-alpha-D-glucopyranoside + H2O <=> alpha,alpha-Trehalose + Maltodextrin (R11256, EC 3.2.1.141). Catalysed by maltooligosyltrehalose trehalohydrolase: treZ (EXE63_30180).

[Reaction sequence 10 (genes listed for only part of it)]
1) Lycopene <=> gamma-Carotene (R05341, EC 5.5.1.19). Catalysed by lycopene beta-cyclase: EXE63_15325.
2) gamma-Carotene <=> beta-Carotene (R03824, EC 5.5.1.19). Catalysed by lycopene beta-cyclase: EXE63_15325.
3) beta-Carotene <=> beta-Cryptoxanthin. Reaction R07558.
4) beta-Cryptoxanthin <=> Zeaxanthin. Reaction R07559.

[Further reactions]
15-cis-Phytoene <=> all-trans-Phytofluene. 15-cis-Phytoene + Acceptor <=> all-trans-Phytofluene + Reduced acceptor (R09692, EC 1.3.99.28, 1.3.99.29, 1.3.99.31). Catalysed by phytoene desaturase: crtI (EXE63_20945).
all-trans-Phytofluene <=> all-trans-zeta-Carotene. all-trans-Phytofluene + Acceptor <=> all-trans-zeta-Carotene + Reduced acceptor (R04787, EC 1.3.99.28, 1.3.99.29, 1.3.99.31). Catalysed by phytoene desaturase: crtI.
all-trans-zeta-Carotene <=> all-trans-Neurosporene. all-trans-zeta-Carotene + Reduced acceptor + Oxygen <=> all-trans-Neurosporene + 2 H2O + Acceptor (R04798, EC 1.3.99.26, 1.3.99.28, 1.3.99.31). Catalysed by phytoene desaturase: crtI.
all-trans-Neurosporene <=> Lycopene. all-trans-Neurosporene + Reduced acceptor + Oxygen <=> Lycopene + Acceptor + 2 H2O (R04800, EC 1.3.99.26, 1.3.99.31). Catalysed by phytoene desaturase: crtI.
Acetyl-CoA <=> Acetoacetyl-CoA. 2 Acetyl-CoA <=> CoA + Acetoacetyl-CoA (R00238, EC 2.3.1.9). Catalysed by acetyl-CoA C-acetyltransferase: EXE63_23820.
Uroporphyrinogen III <=> Coproporphyrinogen III. Uroporphyrinogen III <=> Coproporphyrinogen III + 4 CO2 (R03197, EC 4.1.1.37). Catalysed by uroporphyrinogen decarboxylase: hemE (EXE63_31790).
D-Ribulose 1,5-bisphosphate <=> 2-Phosphoglycolate + 3-Phospho-D-glycerate. D-Ribulose 1,5-bisphosphate + Oxygen <=> 3-Phospho-D-glycerate + 2-Phosphoglycolate (R03140, EC 4.1.1.39). Catalysed by ribulose-bisphosphate carboxylase small chain: EXE63_25625.
Hydrogen peroxide <=> Oxygen. 2 Hydrogen peroxide <=> Oxygen + 2 H2O (R00009, EC 1.11.1.6). Catalysed by catalase: EXE63_08540.
Glycine <=> Ammonia. Glycine + Tetrahydrofolate + NAD+ <=> 5,10-Methylenetetrahydrofolate + Ammonia + CO2 + NADH + H+ (R01221, EC 1.4.1.27). Catalysed by glycine cleavage system P protein (glycine dehydrogenase): gcvP (EXE63_28235); dihydrolipoyl dehydrogenase: lpdA (EXE63_10925); glycine cleavage system T protein (aminomethyltransferase): gcvT (EXE63_26720); glycine cleavage system H protein: gcvH (EXE63_28210).
2,5-Diamino-6-(5-phospho-D-ribosylamino)pyrimidin-4(3H)-one <=> 5-Amino-6-(5'-phosphoribosylamino)uracil. 2,5-Diamino-6-(5-phospho-D-ribosylamino)pyrimidin-4(3H)-one + H2O <=> 5-Amino-6-(5'-phosphoribosylamino)uracil + Ammonia (R03459, EC 3.5.4.26). Catalysed by diaminohydroxyphosphoribosylaminopyrimidine deaminase / 5-amino-6-(5-phosphoribosylamino)uracil reductase: ribD (EXE63_30865).
5-Amino-6-(5'-phosphoribosylamino)uracil <=> 5-Amino-6-(5'-phospho-D-ribitylamino)uracil. 5-Amino-6-(5'-phospho-D-ribitylamino)uracil + NADP+ <=> 5-Amino-6-(5'-phosphoribosylamino)uracil + NADPH + H+ (R03458, EC 1.1.1.193). Catalysed by diaminohydroxyphosphoribosylaminopyrimidine deaminase / 5-amino-6-(5-phosphoribosylamino)uracil reductase: ribD.
Demethylmenaquinol <=> Menaquinol. Demethylmenaquinol + S-Adenosyl-L-methionine <=> Menaquinol + S-Adenosyl-L-homocysteine (R09736, EC 2.1.1.163). Catalysed by demethylmenaquinone methyltransferase / 2-methoxy-6-polyprenyl-1,4-benzoquinol methylase: EXE63_10220.
2-Methoxy-6-all-trans-polyprenyl-1,4-benzoquinol <=> 5-Methoxy-2-methyl-3-(all-trans-polyprenyl)benzene-1,4-diol. S-Adenosyl-L-methionine + 2-Methoxy-6-all-trans-polyprenyl-1,4-benzoquinol <=> S-Adenosyl-L-homocysteine + 5-Methoxy-2-methyl-3-(all-trans-polyprenyl)benzene-1,4-diol (R09737, EC 2.1.1.201). Catalysed by demethylmenaquinone methyltransferase / 2-methoxy-6-polyprenyl-1,4-benzoquinol methylase: EXE63_10220.
D-Fructose 6-phosphate <=> D-Mannose 6-phosphate. D-Mannose 6-phosphate <=> D-Fructose 6-phosphate (R00772, EC 5.3.1.8). Catalysed by mannose-6-phosphate isomerase: manA (EXE63_07540).
D-Mannose 6-phosphate <=> D-Mannose 1-phosphate (R01818, EC 5.4.2.8). Catalysed by phosphomannomutase: EXE63_08185.
L-Aspartate 4-semialdehyde <=> (2S,4S)-4-Hydroxy-2,3,4,5-tetrahydrodipicolinate. L-Aspartate 4-semialdehyde + Pyruvate <=> (2S,4S)-4-Hydroxy-2,3,4,5-tetrahydrodipicolinate + H2O (R10147, EC 4.3.3.7). Catalysed by 4-hydroxy-tetrahydrodipicolinate synthase: dapA (EXE63_32205).
LL-2,6-Diaminoheptanedioate <=> meso-2,6-Diaminoheptanedioate (R02735, EC 5.1.1.7). Catalysed by diaminopimelate epimerase: EXE63_32055.
meso-2,6-Diaminoheptanedioate <=> L-Lysine. meso-2,6-Diaminoheptanedioate <=> L-Lysine + CO2 (R00451, EC 4.1.1.20). Catalysed by diaminopimelate decarboxylase: lysA (EXE63_23615).
3-Dehydroquinate <=> 3-Dehydroshikimate. 3-Dehydroquinate <=> 3-Dehydroshikimate + H2O (R03084, EC 4.2.1.10). Catalysed by 3-dehydroquinate dehydratase II: aroQ (EXE63_07310).
Shikimate 3-phosphate <=> 5-O-(1-Carboxyvinyl)-3-phosphoshikimate. Phosphoenolpyruvate + Shikimate 3-phosphate <=> Orthophosphate + 5-O-(1-Carboxyvinyl)-3-phosphoshikimate (R03460, EC 2.5.1.19). Catalysed by 3-phosphoshikimate 1-carboxyvinyltransferase: aroA (EXE63_07415).
5-O-(1-Carboxyvinyl)-3-phosphoshikimate <=> Chorismate. 5-O-(1-Carboxyvinyl)-3-phosphoshikimate <=> Chorismate + Orthophosphate (R01714, EC 4.2.3.5). Catalysed by chorismate synthase: aroC (EXE63_31030).
1-(2-Carboxyphenylamino)-1-deoxy-D-ribulose 5-phosphate <=> Indoleglycerol phosphate. 1-(2-Carboxyphenylamino)-1-deoxy-D-ribulose 5-phosphate <=> Indoleglycerol phosphate + CO2 + H2O (R03508, EC 4.1.1.48). Catalysed by indole-3-glycerol phosphate synthase: trpC (EXE63_30005).
L-Aspartate <=> beta-Alanine. L-Aspartate <=> beta-Alanine + CO2 (R00489, EC 4.1.1.11). Catalysed by aspartate 1-decarboxylase: EXE63_18420.
L-Homoserine <=> O-Phospho-L-homoserine. ATP + L-Homoserine <=> ADP + O-Phospho-L-homoserine (R01771, EC 2.7.1.39). Catalysed by homoserine kinase: EXE63_23630.
delta-Carotene <=> alpha-Carotene (R06962, EC 5.5.1.19). Catalysed by lycopene beta-cyclase: EXE63_15325.
Prephenate <=> Phenylpyruvate. Prephenate <=> Phenylpyruvate + H2O + CO2 (R01373, EC 4.2.1.51). Catalysed by prephenate dehydratase: pheA (EXE63_16555).
Phenylpyruvate <=> L-Phenylalanine. L-Phenylalanine + 2-Oxoglutarate <=> Phenylpyruvate + L-Glutamate (R00694, EC 2.6.1.9). Catalysed by histidinol-phosphate aminotransferase: EXE63_30070.
L-Arogenate <=> L-Phenylalanine. L-Arogenate <=> L-Phenylalanine + H2O + CO2 (R00691, EC 4.2.1.51). Catalysed by prephenate dehydratase: pheA.
L-Glutamate + L-Cysteine => gamma-L-Glutamyl-L-cysteine. ATP + L-Glutamate + L-Cysteine <=> ADP + Orthophosphate + gamma-L-Glutamyl-L-cysteine (R00894, EC 6.3.2.2). Catalysed by glutamate---cysteine ligase: egtA (EXE63_17385).
L-Histidine => Hercynine. L-Histidine + 3 S-Adenosyl-L-methionine + H+ <=> Hercynine + 3 S-Adenosyl-L-homocysteine (R01169, EC 2.1.1.44). Catalysed by L-histidine Nalpha-methyltransferase: egtD (EXE63_17400).
Ultra-long-chain mono-unsaturated (3R)-3-hydroxyacyl-[acyl-carrier protein] <=> Ultra-long-chain mono-unsaturated trans-2-enoyl-[acyl-carrier protein]. Ultra-long-chain mono-unsaturated (3R)-3-hydroxyacyl-[acyl-carrier protein] <=> Ultra-long-chain mono-unsaturated trans-2-enoyl-[acyl-carrier protein] + H2O (R13268, EC 4.2.1.-). Catalysed by meromycolic acid (3R)-3-hydroxyacyl-[acyl-carrier protein] dehydratase HadA: hadA (EXE63_09910); meromycolic acid (3R)-3-hydroxyacyl-[acyl-carrier protein] dehydratase HadB: hadB (EXE63_09905).
Ultra-long-chain mono-unsaturated trans-2-enoyl-[acyl-carrier protein] <=> Ultra-long-chain mono-unsaturated acyl-[acyl-carrier protein]. Ultra-long-chain mono-unsaturated acyl-[acyl-carrier protein] + NAD+ <=> Ultra-long-chain mono-unsaturated trans-2-enoyl-[acyl-carrier protein] + NADH + H+ (R13269, EC 1.3.1.118). Catalysed by meromycolic acid enoyl-[acyl-carrier protein] reductase: fabI (EXE63_30415).
Ultra-long-chain di-unsaturated (3R)-3-hydroxyacyl-[acyl-carrier protein] <=> Ultra-long-chain di-unsaturated trans-2-enoyl-[acyl-carrier protein]. Ultra-long-chain di-unsaturated (3R)-3-hydroxyacyl-[acyl-carrier protein] <=> Ultra-long-chain di-unsaturated trans-2-enoyl-[acyl-carrier protein] + H2O (R13272, EC 4.2.1.-). Catalysed by meromycolic acid (3R)-3-hydroxyacyl-[acyl-carrier protein] dehydratase HadB: hadB; meromycolic acid (3R)-3-hydroxyacyl-[acyl-carrier protein] dehydratase HadC: hadC (EXE63_09900).

The pathway described above: Biosynthesis of secondary metabolites - Mycolicibacterium frederiksbergense
KEGG pathway mfre01110
Class: Pathway map
